AGORA2 Escherichia coli O104 H4 str 11 04080: Peptide metabolism
Organism: Escherichia coli O104 H4 str 11 04080
18 reactions and 10 genes.

1. Hydrolysis of L-alanyl-L-aspartate (ALAASP1c), EC 3.4.11.23
   L-alanyl-L-aspartate + H2O <=> L-alanine + L-aspartate  (cytosol)
   Genes: (WP_001018194.1 or BAE59_RS13740) or BAE59_RS12040 or BAE59_RS26085 or BAE59_RS19935 or BAE59_RS14225 or BAE59_RS19395 or (WP_000133582.1 or BAE59_RS26755) or (BAE59_RS12510 or BAE59_RS19395)

2. Hydrolysis of L-alanyl-L-glutamine (ALAGLN1c), EC 3.4.11.23
   L-alanyl-L-glutamine + H2O <=> L-alanine + L-glutamine  (cytosol)
   Genes: (BAE59_RS13740 or WP_001018194.1) or BAE59_RS12040 or BAE59_RS26085 or BAE59_RS19935 or BAE59_RS14225 or BAE59_RS19395 or (BAE59_RS26755 or WP_000133582.1) or (BAE59_RS12510 or BAE59_RS19395)

3. Hydrolysis of L-alanyl-L-glutamate (ALAGLU1c), EC 3.4.11.23
   L-alanyl-L-glutamate + H2O <=> L-alanine + L-glutamate  (cytosol)
   Genes: (WP_001018194.1 or BAE59_RS13740) or BAE59_RS12040 or BAE59_RS26085 or BAE59_RS19935 or BAE59_RS14225 or BAE59_RS19395 or (BAE59_RS26755 or WP_000133582.1) or (BAE59_RS12510 or BAE59_RS19395)

4. Hydrolysis of L-alanylglycine (ALAGLY1c), EC 3.4.11.23
   L-alanylglycine + H2O <=> L-alanine + Glycine  (cytosol)
   Genes: (WP_001018194.1 or BAE59_RS13740) or BAE59_RS12040 or BAE59_RS26085 or BAE59_RS19935 or BAE59_RS14225 or BAE59_RS19395 or (WP_000133582.1 or BAE59_RS26755) or (BAE59_RS12510 or BAE59_RS19395)

5. Hydrolysis of L-alanyl-L-histidine (ALAHIS1c), EC 3.4.11.23
   L-alanyl-L-histidine + H2O <=> L-alanine + L-histidine  (cytosol)
   Genes: (WP_001018194.1 or BAE59_RS13740) or BAE59_RS12040 or BAE59_RS26085 or BAE59_RS19935 or BAE59_RS14225 or BAE59_RS19395 or (WP_000133582.1 or BAE59_RS26755) or (BAE59_RS19395 or BAE59_RS12510)

6. Hydrolysis of L-alanyl-L-leucine (ALALEU1c), EC 3.4.11.23
   L-alanyl-L-leucine + H2O <=> L-alanine + L-leucine  (cytosol)
   Genes: (BAE59_RS13740 or WP_001018194.1) or BAE59_RS12040 or BAE59_RS26085 or BAE59_RS19935 or BAE59_RS14225 or BAE59_RS19395 or (BAE59_RS26755 or WP_000133582.1) or (BAE59_RS12510 or BAE59_RS19395)

7. Hydrolysis of L-alanyl-L-threonine (ALATHR1c), EC 3.4.11.23
   L-alanyl-L-threonine + H2O <=> L-alanine + L-threonine  (cytosol)
   Genes: (BAE59_RS13740 or WP_001018194.1) or BAE59_RS12040 or BAE59_RS26085 or BAE59_RS19935 or BAE59_RS14225 or BAE59_RS19395 or (BAE59_RS26755 or WP_000133582.1) or (BAE59_RS19395 or BAE59_RS12510)

8. Hydrolysis of L-methionyl-L-alanine (METALA1c), EC 3.4.11.23
   H2O + L-methionyl-L-alanine <=> L-alanine + L-methionine  (cytosol)
   Genes: (WP_001018194.1 or BAE59_RS13740) or BAE59_RS12040 or BAE59_RS26085 or BAE59_RS19935 or BAE59_RS14225 or BAE59_RS19395 or (WP_000133582.1 or BAE59_RS26755) or (BAE59_RS12510 or BAE59_RS19395)

9. Hydrolysis of Glycyl-L-methionine (GLYMET1c), EC 3.4.11.23
   Glycyl-L-methionine + H2O <=> Glycine + L-methionine  (cytosol)
   Genes: (BAE59_RS13740 or WP_001018194.1) or BAE59_RS12040 or BAE59_RS26085 or BAE59_RS19935 or BAE59_RS14225 or BAE59_RS19395 or (WP_000133582.1 or BAE59_RS26755) or (BAE59_RS19395 or BAE59_RS12510)

10. Hydrolysis of Glycyl-L-asparagine (GLYASN1c), EC 3.4.11.23
   Glycyl-L-asparagine + H2O <=> L-asparagine + Glycine  (cytosol)
   Genes: (WP_001018194.1 or BAE59_RS13740) or BAE59_RS12040 or BAE59_RS26085 or BAE59_RS19935 or BAE59_RS14225 or BAE59_RS19395 or (WP_000133582.1 or BAE59_RS26755) or (BAE59_RS19395 or BAE59_RS12510)

11. Hydrolysis of Glycyl-L-aspartate (GLYASP1c), EC 3.4.11.23
   Glycyl-L-aspartate + H2O <=> L-aspartate + Glycine  (cytosol)
   Genes: (BAE59_RS13740 or WP_001018194.1) or BAE59_RS12040 or BAE59_RS26085 or BAE59_RS19935 or BAE59_RS14225 or BAE59_RS19395 or (BAE59_RS26755 or WP_000133582.1) or (BAE59_RS19395 or BAE59_RS12510)

12. Hydrolysis of Glycyl-L-glutamine (GLYGLN1c), EC 3.4.11.23
   Glycyl-L-glutamine + H2O <=> L-glutamine + Glycine  (cytosol)
   Genes: (WP_001018194.1 or BAE59_RS13740) or BAE59_RS12040 or BAE59_RS26085 or BAE59_RS19935 or BAE59_RS14225 or BAE59_RS19395 or (WP_000133582.1 or BAE59_RS26755) or (BAE59_RS19395 or BAE59_RS12510)

13. Hydrolysis of Glycyl-L-glutamate (GLYGLU1c), EC 3.4.11.23
   Glycyl-L-glutamate + H2O <=> L-glutamate + Glycine  (cytosol)
   Genes: (BAE59_RS13740 or WP_001018194.1) or BAE59_RS12040 or BAE59_RS26085 or BAE59_RS19935 or BAE59_RS14225 or BAE59_RS19395 or (WP_000133582.1 or BAE59_RS26755) or (BAE59_RS19395 or BAE59_RS12510)

14. Hydrolysis of Glycylleucine (GLYLEUHYDROc), EC 3.4.11.2
   Glycylleucine + H2O <=> Glycine + L-leucine  (cytosol)
   Genes: (BAE59_RS13740 or WP_001018194.1) or BAE59_RS12040 or BAE59_RS26085 or BAE59_RS19935 or BAE59_RS14225 or BAE59_RS19395 or (BAE59_RS26755 or WP_000133582.1) or (BAE59_RS12510 or BAE59_RS19395)

15. Hydrolysis of Glycylphenylalanine (GLYPHEHYc), EC 3.4.11.2
   Glycylphenylalanine + H2O <=> Glycine + L-phenylalanine  (cytosol)
   Genes: (WP_001018194.1 or BAE59_RS13740) or BAE59_RS12040 or BAE59_RS26085 or BAE59_RS19935 or BAE59_RS14225 or BAE59_RS19395 or (BAE59_RS26755 or WP_000133582.1) or (BAE59_RS12510 or BAE59_RS19395)

16. Hydrolysis of Prolylglycine (GLYPROPRO1c), EC 3.4.13.18
   Glycylproline + H2O <=> Glycine + L-proline  (cytosol)
   Genes: (BAE59_RS13740 or WP_001018194.1) or BAE59_RS12040 or BAE59_RS26085 or BAE59_RS19935 or BAE59_RS14225 or BAE59_RS19395 or (BAE59_RS26755 or WP_000133582.1) or (BAE59_RS19395 or BAE59_RS12510)

17. Hydrolysis of Glycyl-L-tyrosine (GLYTYR1c), EC 3.4.11.23
   Glycyl-L-tyrosine + H2O <=> Glycine + L-tyrosine  (cytosol)
   Genes: (BAE59_RS13740 or WP_001018194.1) or BAE59_RS12040 or BAE59_RS26085 or BAE59_RS19935 or BAE59_RS14225 or BAE59_RS19395 or (WP_000133582.1 or BAE59_RS26755) or (BAE59_RS12510 or BAE59_RS19395)

18. Gly-Cys aminopeptidase (AMPTASEGC)
   Gly-Cys + H2O => L-cysteine + Glycine  (cytosol)
   Genes: (WP_001018194.1 or BAE59_RS13740) or BAE59_RS12040 or BAE59_RS26085 or BAE59_RS19935 or BAE59_RS14225 or BAE59_RS19395 or (WP_000133582.1 or BAE59_RS26755) or (BAE59_RS12510 or BAE59_RS19395)